Cardiolipin Biosynthesis CL(10:0/i-12:0/20:0/a-25:0) (SMP0180307, PW181999)

Organism: Homo sapiens
Category: Metabolite Pathway / Metabolic

Summary
Cardiolipin (CL) is an important component of the inner mitochondrial membrane where it constitutes about 20% of the total lipid composition. It is essential for the optimal function of numerous enzymes that are involved in mitochondrial energy metabolism (Wikipedia). Cardiolipin biosynthesis occurs mainly in the mitochondria, but there also exists an alternative synthesis route for CDP-diacylglycerol that takes place in the endoplasmic reticulum. This second route may supplement this pathway. All membrane-localized enzymes are coloured dark green in the image. First, dihydroxyacetone phosphate (or glycerone phosphate) from glycolysis is used by the cytosolic enzyme glycerol-3-phosphate dehydrogenase [NAD(+)] to synthesize sn-glycerol 3-phosphate. Second, the mitochondrial outer membrane enzyme glycerol-3-phosphate acyltransferase esterifies an acyl-group to the sn-1 position of sn-glycerol 3-phosphate to form 1-acyl-sn-glycerol 3-phosphate (lysophosphatidic acid or LPA). Third, the enzyme 1-acyl-sn-glycerol-3-phosphate acyltransferase converts LPA into phosphatidic acid (PA or 1,2-diacyl-sn-glycerol 3-phosphate) by esterifying an acyl-group to the sn-2 position of the glycerol backbone. PA is then transferred to the inner mitochondrial membrane to continue cardiolipin synthesis. Fourth, magnesium-dependent phosphatidate cytidylyltransferase catalyzes the conversion of PA into CDP-diacylglycerol. Fifth, CDP-diacylglycerol--glycerol-3-phosphate 3-phosphatidyltransferase synthesizes phosphatidylglycerophosphate (PGP). Sixth, phosphatidylglycerophosphatase and protein-tyrosine phosphatase dephosphorylates PGP to form phosphatidylglycerol (PG). Last, cardiolipin synthase catalyzes the synthesis of cardiolipin by transferring a phosphatidyl group from a second CDP-diacylglycerol to PG. It requires a divalent metal cation cofactor.

References
PMID 16678169, PMID 21173190, PMID 22409430, PMID 18238778, PMID 16460752, PMID 24549054, PMID 7772607, PMID 14702039, PMID 17974005